One subsystem of Generic genome-scale metabolic model of Homo sapiens (QuantitativeBiology/ai-hackathon-humangem), a genome-scale metabolic model of Homo sapiens: 43 reactions and 81 genes.

reaction | equation | compartment | EC | gene rule | PMID
unspecific monooxygenase (7,8-Epoxy-8Alpha-Hydroperoxytocopherone) | H2O + 7,8-Epoxy-8Alpha-Hydroperoxytocopherone <-> H2O2 + 5,6-Epoxy-Alpha-Tocopheryl Quinone | cytosol | 1.14.14.1 | - | 10385606
4Alpha,5-Epoxy-8Alpha-Hydroperoxytocopherone hydrolysis | H2O + 4Alpha,5-Epoxy-8Alpha-Hydroperoxytocopherone <-> H2O2 + 2,3-Epoxy-Alpha-Tocopheryl Quinone | cytosol | - | - | 10385606
alpha-tocotrienol to alpha-tocotrienoxyl radical conversion | alpha-tocotrienol + monodehydroascorbate <-> alpha-tocotrienoxyl radical + ascorbate | cytosol | - | - | 11160563
leukotriene-B4 20-monooxygenase (alpha-tocotrienol) | alpha-tocotrienol + H+ + NADPH + O2 -> 13-hydroxy-alpha-tocotrienol + H2O + NADP+ | endoplasmic reticulum | 1.14.14.94 | CYP4F2 | 11997390, 10191290, 12368403
leukotriene-B4 20-monooxygenase (13-hydroxy-alpha-tocotrienol) | 13-hydroxy-alpha-tocotrienol + H+ + 2 NADPH + 2 O2 -> 13-carboxy-alpha-tocotrienol + 3 H2O + 2 NADP+ | endoplasmic reticulum | 1.14.14.94 | CYP4F2 | 10191290, 11997390, 12368403, 15753130, 18182499
3-hydroxyacyl-CoA dehydrogenase (13-carboxy-alpha-tocotrienol) | 13-carboxy-alpha-tocotrienol + ATP + CoA + 2 H2O + NAD+ -> 11-carboxy-alpha-tocotrienol + AMP + 2 H+ + NADH + PPi + propanoyl-CoA | mitochondria | 1.1.1.35, 1.3.3.6, 2.3.1.176, 2.3.1.16, 3.1.2.2, 4.2.1.17, 5.1.99.4, 6.2.1.- | HADHA and HADHB | -
3-hydroxyacyl-CoA dehydrogenase (11-carboxy-alpha-tocotrienol) | 11-carboxy-alpha-tocotrienol + ATP + CoA + FAD + 2 H2O + NAD+ -> 9-carboxy-alpha-tocotrienol + acetyl-CoA + AMP + FADH2 + 2 H+ + NADH + PPi | mitochondria | 1.1.1.35, 1.3.1.34, 1.3.3.6, 2.3.1.16, 3.1.2.2, 3.1.2.27, 4.2.1.17, 5.1.99.4, 5.3.3.8, 6.2.1.- | ACADL and HADHA and HADHB | -
9-carboxy-alpha-tocotrienol oxidation | 9-carboxy-alpha-tocotrienol + ATP + CoA + 2 H2O + NAD+ -> 7-carboxy-alpha-tocotrienol + AMP + 2 H+ + NADH + PPi + propanoyl-CoA | mitochondria | - | ECHS1 and (HADH or HSD17B10) and ACAA2 | -
3-hydroxyacyl-CoA dehydrogenase (7-carboxy-alpha-tocotrienol) | 7-carboxy-alpha-tocotrienol + ATP + CoA + FAD + 2 H2O + NAD+ + NADPH -> 5-carboxy-alpha-chromanol + acetyl-CoA + AMP + FADH2 + H+ + NADH + NADP+ + PPi | mitochondria | 1.1.1.35, 1.3.1.34, 1.3.3.6, 2.3.1.16, 3.1.2.2, 3.1.2.27, 4.2.1.17, 5.1.99.4, 5.3.3.8, 6.2.1.- | ACADL and DECR1 and (ECI1 or ECI2) and ECHS1 and (HADH or HSD17B10) and ACAA2 | 12368403
3-hydroxyacyl-CoA dehydrogenase (5-carboxy-alpha-chromanol) | 5-carboxy-alpha-chromanol + ATP + CoA + FAD + 2 H2O + NAD+ -> 3-carboxy-alpha-chromanol + AMP + FADH2 + 2 H+ + NADH + PPi + propanoyl-CoA | mitochondria | 1.1.1.35, 1.3.3.6, 2.3.1.176, 2.3.1.16, 3.1.2.2, 4.2.1.17, 5.1.99.4, 6.2.1.- | AMACR and ACADSB and ECHS1 and (HADH or HSD17B10) and ACAA2 | -
leukotriene-B4 20-monooxygenase (gamma-tocotrienol) | gamma-tocotrienol + H+ + NADPH + O2 -> 13-hydroxy-gamma-tocotrienol + H2O + NADP+ | endoplasmic reticulum | 1.14.14.94 | CYP4F2 | 11997390, 10191290, 12368403
leukotriene-B4 20-monooxygenase (13-hydroxy-gamma-tocotrienol) | 13-hydroxy-gamma-tocotrienol + H+ + 2 NADPH + 2 O2 -> 13-carboxy-gamma-tocotrienol + 3 H2O + 2 NADP+ | endoplasmic reticulum | 1.14.14.94 | CYP4F2 | 10191290, 11997390, 12368403, 15753130, 18182499
13-carboxy-gamma-tocotrienol oxidation | 13-carboxy-gamma-tocotrienol + ATP + CoA + 2 H2O + NAD+ -> 11-carboxy-gamma-tocotrienol + AMP + 2 H+ + NADH + PPi + propanoyl-CoA | mitochondria | - | HADHA and HADHB | -
3-hydroxyacyl-CoA dehydrogenase (11-carboxy-gamma-tocotrienol) | 11-carboxy-gamma-tocotrienol + ATP + CoA + FAD + 2 H2O + NAD+ -> 9-carboxy-gamma-tocotrienol + acetyl-CoA + AMP + FADH2 + 2 H+ + NADH + PPi | mitochondria | 1.1.1.35, 1.3.1.34, 1.3.3.6, 2.3.1.16, 3.1.2.2, 3.1.2.27, 4.2.1.17, 5.1.99.4, 5.3.3.8, 6.2.1.- | ACADL and HADHA and HADHB | -
3-hydroxyacyl-CoA dehydrogenase (9-carboxy-gamma-tocotrienol) | 9-carboxy-gamma-tocotrienol + ATP + CoA + 2 H2O + NAD+ -> 7-carboxy-gamma-tocotrienol + AMP + 2 H+ + NADH + PPi + propanoyl-CoA | mitochondria | 1.1.1.35, 1.3.3.6, 2.3.1.176, 2.3.1.16, 3.1.2.2, 4.2.1.17, 5.1.99.4, 6.2.1.- | ECHS1 and (HADH or HSD17B10) and ACAA2 | -
3-hydroxyacyl-CoA dehydrogenase (7-carboxy-gamma-tocotrienol) | 7-carboxy-gamma-tocotrienol + ATP + CoA + FAD + 2 H2O + NAD+ + NADPH -> 5-carboxy-gamma-chromanol + acetyl-CoA + AMP + FADH2 + H+ + NADH + NADP+ + PPi | mitochondria | 1.1.1.35, 1.3.1.34, 1.3.3.6, 2.3.1.16, 3.1.2.2, 3.1.2.27, 4.2.1.17, 5.1.99.4, 5.3.3.8, 6.2.1.- | ACADL and DECR1 and (ECI1 or ECI2) and ECHS1 and (HADH or HSD17B10) and ACAA2 | 12368403
3-hydroxyacyl-CoA dehydrogenase (5-carboxy-gamma-chromanol) | 5-carboxy-gamma-chromanol + ATP + CoA + FAD + 2 H2O + NAD+ -> AMP + FADH2 + gamma-carboxyethyl-hydroxychroman + 2 H+ + NADH + PPi + propanoyl-CoA | mitochondria | 1.1.1.35, 1.3.3.6, 2.3.1.176, 2.3.1.16, 3.1.2.2, 4.2.1.17, 5.1.99.4, 6.2.1.- | AMACR and ACADSB and ECHS1 and (HADH or HSD17B10) and ACAA2 | -
5-nitro-gamma-tocopherol to gamma-tocopheroxyl-radical conversion | 5-nitro-gamma-tocopherol <-> gamma-tocopheroxyl-radical + nitrite | cytosol | - | - | 11890747, 9789014
acyl-CoA oxidase (gamma-tocopheroxyl-radical) | gamma-tocopheroxyl-radical + H2O <-> 8alpha-hydroxy-gamma-tocopherone + H+ | cytosol | 1.3.3.6 | - | 10385606, 11722951, 9789014
8alpha-hydroxy-gamma-tocopherone to gamma-tocopheroxyl-radical conversion | 8alpha-hydroxy-gamma-tocopherone <-> gamma-tocopheroxyl-radical + hydroxide | cytosol | - | - | 10385606, 9789014, 11722951
gamma-tocopheroxyl-radical to gamma-tocopherol conversion | gamma-tocopheroxyl-radical + H+ <-> gamma-tocopherol | cytosol | - | - | 9789014
5-nitro-gamma-tocopherol hydrolysis | 5-nitro-gamma-tocopherol + H2O <-> gamma-tocopherol + H+ + peroxynitrite | cytosol | - | - | 11890747
8alpha-hydroxy-gamma-tocopherone to gamma-tocopheryl-quinone conversion | 8alpha-hydroxy-gamma-tocopherone <-> gamma-tocopheryl-quinone | cytosol | - | - | 9789014, 11722951
nitrosoperoxycarbonate decarboxylation | nitrosoperoxycarbonate -> CO2 + peroxynitrite | cytosol | - | - | 9425126
leukotriene-B4 20-monooxygenase (gamma-tocopherol) | gamma-tocopherol + H+ + NADPH + O2 -> 13-hydroxy-gamma-tocopherol + H2O + NADP+ | endoplasmic reticulum | 1.14.14.94 | CYP4F2 | 11997390
leukotriene-B4 20-monooxygenase (13-hydroxy-gamma-tocopherol) | 13-hydroxy-gamma-tocopherol + H+ + 2 NADPH + 2 O2 -> 13-carboxy-gamma-tocopherol + 3 H2O + 2 NADP+ | endoplasmic reticulum | 1.14.14.94 | CYP4F2 | 11997390, 15753130, 18182499
13-carboxy-gamma-tocopherol oxidation | 13-carboxy-gamma-tocopherol + ATP + CoA + FAD + 2 H2O + NAD+ -> 11-carboxy-gamma-chromanol + AMP + FADH2 + 2 H+ + NADH + PPi + propanoyl-CoA | mitochondria | - | ACADL and HADHA and HADHB | -
3-hydroxyacyl-CoA dehydrogenase (11-carboxy-gamma-chromanol) | 11-carboxy-gamma-chromanol + ATP + CoA + FAD + 2 H2O + NAD+ -> 9-carboxy-gamma-chromanol + acetyl-CoA + AMP + FADH2 + 2 H+ + NADH + PPi | mitochondria | 1.1.1.35, 1.3.3.6, 2.3.1.176, 2.3.1.16, 3.1.2.2, 4.2.1.17, 5.1.99.4, 6.2.1.- | ACADL and HADHA and HADHB | -
3-hydroxyacyl-CoA dehydrogenase (9-carboxy-gamma-chromanol) | 9-carboxy-gamma-chromanol + ATP + CoA + FAD + 2 H2O + NAD+ -> 7-carboxy-gamma-chromanol + AMP + FADH2 + 2 H+ + NADH + PPi + propanoyl-CoA | mitochondria | 1.1.1.35, 1.3.3.6, 2.3.1.176, 2.3.1.16, 3.1.2.2, 4.2.1.17, 5.1.99.4, 6.2.1.- | AMACR and ACADL and ECHS1 and (HADH or HSD17B10) and ACAA2 | -
3-hydroxyacyl-CoA dehydrogenase (7-carboxy-gamma-chromanol) | 7-carboxy-gamma-chromanol + ATP + CoA + FAD + 2 H2O + NAD+ -> 5-carboxy-gamma-chromanol + acetyl-CoA + AMP + FADH2 + 2 H+ + NADH + PPi | mitochondria | 1.1.1.35, 1.3.3.6, 2.3.1.176, 2.3.1.16, 3.1.2.2, 4.2.1.17, 5.1.99.4, 6.2.1.- | ACADL and ECHS1 and (HADH or HSD17B10) and ACAA2 | -
leukotriene-B4 20-monooxygenase (alpha-tocopherol) | alpha-tocopherol + H+ + NADPH + O2 -> 13-hydroxy-alpha-tocopherol + H2O + NADP+ | endoplasmic reticulum | 1.14.14.94 | CYP4F2 | 11997390
leukotriene-B4 20-monooxygenase (13-hydroxy-alpha-tocopherol) | 13-hydroxy-alpha-tocopherol + H+ + 2 NADPH + 2 O2 -> 13-carboxy-alpha-tocopherol + 3 H2O + 2 NADP+ | endoplasmic reticulum | 1.14.14.94 | CYP4F2 | 11997390, 15753130, 18182499
13-carboxy-alpha-tocopherol oxidation | 13-carboxy-alpha-tocopherol + ATP + CoA + FAD + 2 H2O + NAD+ -> 11-carboxy-alpha-chromanol + AMP + FADH2 + 2 H+ + NADH + PPi + propanoyl-CoA | mitochondria | - | ACADL and HADHA and HADHB | -
3-hydroxyacyl-CoA dehydrogenase (11-carboxy-alpha-chromanol) | 11-carboxy-alpha-chromanol + ATP + CoA + FAD + 2 H2O + NAD+ -> 9-carboxy-alpha-chromanol + acetyl-CoA + AMP + FADH2 + 2 H+ + NADH + PPi | mitochondria | 1.1.1.35, 1.3.3.6, 2.3.1.176, 2.3.1.16, 3.1.2.2, 4.2.1.17, 5.1.99.4, 6.2.1.- | ACADL and HADHA and HADHB | -
3-hydroxyacyl-CoA dehydrogenase (9-carboxy-alpha-chromanol) | 9-carboxy-alpha-chromanol + ATP + CoA + FAD + 2 H2O + NAD+ -> 7-carboxy-alpha-chromanol + AMP + FADH2 + 2 H+ + NADH + PPi + propanoyl-CoA | mitochondria | 1.1.1.35, 1.3.3.6, 2.3.1.176, 2.3.1.16, 3.1.2.2, 4.2.1.17, 5.1.99.4, 6.2.1.- | AMACR and ACADL and ECHS1 and (HADH or HSD17B10) and ACAA2 | -
7-carboxy-alpha-chromanol oxidation | 7-carboxy-alpha-chromanol + ATP + CoA + FAD + 2 H2O + NAD+ -> 5-carboxy-alpha-chromanol + acetyl-CoA + AMP + FADH2 + 2 H+ + NADH + PPi | mitochondria | - | ACADL and ECHS1 and (HADH or HSD17B10) and ACAA2 | -
8alpha-hydroxytocopherone to alpha-tocopheryl quinone conversion | 8alpha-hydroxytocopherone <-> alpha-tocopheryl quinone | cytosol | - | - | 10385606, 10385606
alpha-tocopheryl quinone reduction | alpha-tocopheryl quinone + H+ + NADPH -> alpha-tocopheryl hydroquinone + NADP+ | cytosol | - | CBR1 or NQO1 | 9223282, 7005231, 16569397
NADH:ubiquinone oxidoreductase (alpha-tocopheryl quinone) | alpha-tocopheryl quinone [cytosol] + 5 H+ [mitochondria] + NADH [mitochondria] -> alpha-tocopheryl hydroquinone [cytosol] + 4 H+ [inner mitochondria] + NAD+ [mitochondria] | several | 7.1.1.2 | NDUFAB1 and NDUFS1 and NDUFB4 and NDUFB2 and NDUFB7 and NDUFC1 and NDUFS8 and NDUFS7 and NDUFB3 and NDUFA8 and NDUFA1 and NDUFA5 and NDUFA10 and NDUFA2 and NDUFB5 and NDUFA9 and NDUFB10 and NDUFS6 and NDUFB11 and NDUFB9 and NDUFC2 and NDUFS2 and NDUFV3 and NDUFS4 and NDUFB6 and NDUFB8 and NDUFV1 and NDUFS5 and NDUFA3 and NDUFA11 and NDUFV2 and NDUFB1 and NDUFA12 and NDUFA6 and NDUFA13 and COXFA4 and MT-ND6 and MT-ND2 and MT-ND5 and MT-ND3 and MT-ND4 and MT-ND1 and MT-ND4L and NDUFS3 and NDUFA7 | 16569397
glucuronosyltransferase (gamma-carboxyethyl-hydroxychroman) | gamma-carboxyethyl-hydroxychroman + UDP-glucuronate -> gamma-CEHC-glucuronide + UDP | cytosol | 2.4.1.17 | UGT2B10 or UGT2A3 or UGT2B28 or UGT3A1 or UGT2B4 or UGT1A6 or UGT3A2 or UGT2B7 or UGT2A1 or UGT2B15 or UGT2B17 or UGT2B11 or UGT1A5 or UGT1A9 or UGT1A1 or UGT1A8 or UGT1A10 or UGT1A3 or UGT1A7 or UGT1A4 | 10191290
klotho (gamma-CEHC-glucuronide) | gamma-CEHC-glucuronide + H2O <-> gamma-carboxyethyl-hydroxychroman + glucuronate + H+ | cytosol | 3.2.1.31 | KL | 10191290, 10191290
glucuronosyltransferase (3-carboxy-alpha-chromanol) | 3-carboxy-alpha-chromanol + UDP-glucuronate -> alpha-CEHC-glucuronide + UDP | cytosol | 2.4.1.17 | UGT2B10 or UGT2A3 or UGT2B28 or UGT3A1 or UGT2B4 or UGT1A6 or UGT3A2 or UGT2B7 or UGT2A1 or UGT2B15 or UGT2B17 or UGT2B11 or UGT1A5 or UGT1A9 or UGT1A1 or UGT1A8 or UGT1A10 or UGT1A3 or UGT1A7 or UGT1A4 | 10191290
klotho (alpha-CEHC-glucuronide) | alpha-CEHC-glucuronide + H2O -> 3-carboxy-alpha-chromanol + glucuronate + H+ | cytosol | 3.2.1.31 | KL | 10191290, 11818531, 11087858, 10690708

Genes: CBR1, NQO1, CYP4F2, HADHA, HADHB, ACADL, ECHS1, HADH, HSD17B10, ACAA2, DECR1, ECI1, ECI2, AMACR, ACADSB, UGT2B10, UGT2A3, UGT2B28, UGT3A1, UGT2B4, UGT1A6, UGT3A2, UGT2B7, UGT2A1, UGT2B15, UGT2B17, UGT2B11, UGT1A5, UGT1A9, UGT1A1, UGT1A8, UGT1A10, UGT1A3, UGT1A7, UGT1A4, KL, NDUFAB1, NDUFS1, NDUFB4, NDUFB2, NDUFB7, NDUFC1, NDUFS8, NDUFS7, NDUFB3, NDUFA8, NDUFA1, NDUFA5, NDUFA10, NDUFA2, NDUFB5, NDUFA9, NDUFB10, NDUFS6, NDUFB11, NDUFB9, NDUFC2, NDUFS2, NDUFV3, NDUFS4, NDUFB6, NDUFB8, NDUFV1, NDUFS5, NDUFA3, NDUFA11, NDUFV2, NDUFB1, NDUFA12, NDUFA6, NDUFA13, COXFA4, MT-ND6, MT-ND2, MT-ND5, MT-ND3, MT-ND4, MT-ND1, MT-ND4L, NDUFS3, NDUFA7

Subsystem: Vitamin E metabolism